L-idonate degradation in Roseobacter litoralis Och 149
Subsystem of KBase model GCF_000154785.2, a genome-scale metabolic model of Roseobacter litoralis Och 149. It holds 3 reactions and 3 genes.
The model file names no subsystems; reactions are grouped by the subsystem or pathway that their identifiers have in BiGG, VMH, KEGG or MetaCyc, so a group may be only a fragment of its pathway.

1. D-Gluconate:NADP+ 5-oxidoreductase (rxn01278_c0), EC 1.1.1.69
   NADP + GLCN <-> NADPH + H+ + 5-Dehydrogluconate  (cytosol)
   Genes: RLO149_RS01500
   KEGG R01740

2. L-Idonate:NADP oxidoreductase (rxn03954_c0), EC 1.1.1.128, 1.1.1.264
   NADP + L-Idonate <-> NADPH + H+ + 5-Dehydrogluconate  (cytosol)
   Genes: RLO149_RS01495 and RLO149_RS01230
   KEGG R05684

3. L-Idonate:NAD oxidoreductase (rxn03953_c0), EC 1.1.1.264, 1.1.1.366
   NAD + L-Idonate <-> NADH + H+ + 5-Dehydrogluconate  (cytosol)
   Genes: RLO149_RS01495 and RLO149_RS01230
   KEGG R05683

Genes: RLO149_RS01500, RLO149_RS01495, RLO149_RS01230